One subsystem of bc1012 (lanl/metconsin), a genome-scale metabolic model of an organism or community that the file does not name: 10 reactions.
The model file names no subsystems; reactions are grouped by the subsystem or pathway that their identifiers have in BiGG, VMH, KEGG or MetaCyc, so a group may be only a fragment of its pathway.

- ATP + heptosyl-heptosyl-kdo2-lipidA => ADP + 4 H+ + phospho-heptosyl-heptosyl-kdo2-lipidA in the cytosol. LPS heptose kinase I (LPS core synthesis), no gene assigned.
- ADP-L-glycero-D-manno-heptose + phospho-heptosyl-heptosyl-kdo2-lipidA => ADP + heptosyl-phospho-heptosyl-heptosyl-kdo2-lipidA in the cytosol. heptosyltransferase III (LPS core synthesis), no gene assigned.
- ATP + heptosyl-phospho-heptosyl-heptosyl-kdo2-lipidA => H+ + ADP + phospho-heptosyl-phospho-heptosyl-heptosyl-kdo2-lipidA in the cytosol. LPS heptose kinase II (LPS core synthesis), no gene assigned.
- CMP-KDO + phospho-heptosyl-phospho-heptosyl-heptosyl-kdo2-lipidA => kdo-phospho-heptosyl-phospho-heptosyl-heptosyl-kdo2-lipidA + H+ + CMP in the cytosol. 3-deoxy-D-manno-octulosonic acid transferase III (LPS core biosynthesis), no gene assigned.
- 4 H+ + kdo-phospho-heptosyl-phospho-heptosyl-heptosyl-kdo2-lipidA + dTDP-rhamnose => dTDP + inner core oligosaccharide lipid A in the cytosol. rhamnosyltransferase I (LPS core biosynthesis), no gene assigned.
- inner core oligosaccharide lipid A + UDP-glucose => glucosyl-inner core oligosaccharide lipid A + UDP + 4 H+ in the cytosol. glucosyltransferase I (LPS core synthesis), no gene assigned.
- glucosyl-inner core oligosaccharide lipid A + UDP-glucose => galactosyl-glucosyl-inner core oligosaccharide lipid A + UDP in the cytosol. galactosyltransferase I (LPS core synthesis), no gene assigned.
- galactosyl-glucosyl-inner core oligosaccharide lipid A + UDP-glucose => glucosyl-galactosyl-glucosyl-inner core oligosaccharide lipid A + UDP in the cytosol. glucosyltransferase II (LPS core synthesis), no gene assigned.
- glucosyl-galactosyl-glucosyl-inner core oligosaccharide lipid A + UDP-glucose => glucosyl-glucosyl-galactosyl-glucosyl-inner core oligosaccharide lipid A + UDP in the cytosol. glucosyltransferase III (LPS core synthesis), no gene assigned.
- ADP-L-glycero-D-manno-heptose + glucosyl-glucosyl-galactosyl-glucosyl-inner core oligosaccharide lipid A => ADP + core oligosaccharide lipid A in the cytosol. heptosyltransferase IV (LPS core synthesis), no gene assigned.

Subsystem: Lipopolysaccharide Biosynthesis / Recycling